One subsystem of Genome-scale model of Yarrowia lipolytica W29 (yhong075-sketch/iyali26_gem), a genome-scale metabolic model of Yarrowia lipolytica: 7 reactions.

1. phosphatidate transport, ER membrane-vacuolar membrane
   phosphatidate [endosomal membrane] ⇌ phosphatidate [vacuolar membrane]

2. 1-phosphatidyl-1D-myo-inositol transport, ER membrane-vacuolar membrane
   1-phosphatidyl-1D-myo-inositol [endosomal membrane] ⇌ 1-phosphatidyl-1D-myo-inositol [vacuolar membrane]
   MetaNetX MNXR102336

3. phosphatidyl-L-serine transport, ER membrane-vacuolar membrane
   phosphatidyl-L-serine [endosomal membrane] ⇌ phosphatidyl-L-serine [vacuolar membrane]

4. phosphatidylethanolamine transport, vacuolar membrane-ER membrane
   phosphatidylethanolamine [vacuolar membrane] ⇌ phosphatidylethanolamine [endosomal membrane]

5. 1-phosphatidyl-1D-myo-inositol 3-phosphate transport, vacuolar membrane-ER membrane
   1-phosphatidyl-1D-myo-inositol 3-phosphate [vacuolar membrane] ⇌ 1-phosphatidyl-1D-myo-inositol 3-phosphate [endosomal membrane]

6. 1-phosphatidyl-1D-myo-inositol 3-phosphate transport, vacuolar membrane-Golgi membrane
   1-phosphatidyl-1D-myo-inositol 3-phosphate [vacuolar membrane] ⇌ 1-phosphatidyl-1D-myo-inositol 3-phosphate [Golgi membrane]

7. 1-phosphatidyl-1D-myo-inositol 3,5-bisphosphate transport, vacuolar membrane-cell envelope
   1-phosphatidyl-1D-myo-inositol 3,5-bisphosphate [vacuolar membrane] ⇌ 1-phosphatidyl-1D-myo-inositol 3,5-bisphosphate [endosome]

Subsystem: Transport, ER membrane to vacuolar membrane